Porphyrin and chlorophyll metabolism in an organism or community that the file does not name
Subsystem of 1496.2748.PATRIC.KEGGprot.bhi (csbl/cdifficile_diet_interactions), a genome-scale metabolic model of an organism or community that the file does not name. It holds 39 reactions and 46 genes.
The model file names no subsystems; reactions are grouped by the subsystem or pathway that their identifiers have in BiGG, VMH, KEGG or MetaCyc, so a group may be only a fragment of its pathway.
Gene identifiers with a prefix, such as ncn:BZZ01_15460, appear to be sequence matches in KEGG and can belong to other species.

- L-Glutamate1-semialdehyde <-> 5-Aminolevulinate in the cytosol. (S)-4-Amino-5-oxopentanoate 4,5-aminomutase (EC 5.4.3.8), encoded by ncn:BZZ01_15460.
- 2 5-Aminolevulinate -> Porphobilinogen + 2 H2O + H+ in the cytosol. 5-Aminolevulinate hydro-lyase(adding 5-aminolevulinate and (EC 4.2.1.24), encoded by cdc:CD196_3195.
- H2O + 4 Porphobilinogen -> 4 NH3 + Hydroxymethylbilane in the cytosol. (4-[2-carboxyethyl]-3-[carboxymethyl]pyrrol-2-yl)methyltransferase (hydrolysing) (EC 2.5.1.61, 4.3.1.8), encoded by cdc:CD196_3197.
- Hydroxymethylbilane <-> H2O + UroporphyrinogenIII in the cytosol. Hydroxymethylbilane hydro-lyase(cyclizing) (EC 4.2.1.75), encoded by ial:IALB_0540 or cdc:CD196_3196.
- UroporphyrinogenIII + 4 H+ -> 4 CO2 + CoproporphyrinogenIII in the cytosol. Uroporphyrinogen Iii Decarboxylase (EC 4.1.1.37), encoded by cdc:CD196_1655.
- CoproporphyrinogenIII + 2 S-Adenosyl-L-methionine <-> 2 5'-Deoxyadenosine + 2 CO2 + 2 L-Methionine + ProtoporphyrinogenIX in the cytosol. Coproporphyrinogen-Iii:S-Adenosyl-L-Methionine Oxidoreductase(Decarboxylating) (EC 1.3.98.3, 1.3.99.22), encoded by grl:LPB144_08830 or roc:HF520_03170 or hhl:Halha_1844 or dca:Desca_0473.
- ProtoporphyrinogenIX + 3 mql7 <-> Protoporphyrin + 3 Menaquinol in the cytosol. protoporphyrinogen IX:menaquinone oxidoreductase (EC 1.3.5.3), encoded by mhaz:BHR79_08075 or cdc:CD196_1602.
- Mg + H2O + ATP + Protoporphyrin <-> Mg-protoporphyrin IX + ADP + Phosphate + 3 H+ in the cytosol. Magnesium-protoporphyrin IX chelatase (EC 6.6.1.1), encoded by cyb:CYB_0714.
- 2 S-Adenosyl-L-methionine + UroporphyrinogenIII <-> 2 S-Adenosyl-homocysteine + H+ + Precorrin 2 in the cytosol. Uroporphyrinogen Methyltransferase (EC 2.1.1.107), encoded by cdc:CD196_3196.
- Precorrin 3B + S-Adenosyl-L-methionine <-> Precorrin 4 + S-Adenosyl-homocysteine + 2 H+ in the cytosol. S-Adenosyl-L-methionine:precorrin-3B C17-methyltransferase (EC 2.1.1.131), encoded by fgo:C4N16_00305 or cdc:CD196_3200.
- Cobalt-precorrin 3 + S-Adenosyl-L-methionine <-> Cobalt-precorrin 4 + S-Adenosyl-homocysteine + H+ in the cytosol. precorrin-3B C17-methyltransferase (EC 2.1.1.131), encoded by fgo:C4N16_00305 or cdc:CD196_3200.
- S-Adenosyl-L-methionine + Precorrin 4 <-> Precorrin 5 + S-Adenosyl-homocysteine + H+ in the cytosol. S-adenosyl-L-methionine:precorrin-4 C11 methyltransferase (EC 2.1.1.133), encoded by cdf:CD630_34260.
- S-Adenosyl-L-methionine + Cobalt-precorrin 4 <-> Cobalt-precorrin 5 + S-Adenosyl-homocysteine in the cytosol. Precorrin-4 C11-Methyltransferase (EC 2.1.1.133), encoded by cdf:CD630_34260.
- Cobalt-precorrin 5B + S-Adenosyl-L-methionine <-> Cobalt-precorrin 6 + S-Adenosyl-homocysteine + H+ in the cytosol. S-Adenosyl-L-Methionine:Cobalt-Precorrin-5B (C1)-Methyltransferase (EC 2.1.1.195), encoded by cdc:CD196_3205 or fpr:FP2_02770 or pth:PTH_0951 or shi:Shel_21220 or fpa:FPR_29210.
- NADPH + 2 H+ + Cobalt-precorrin 6 <-> Cobalt-precorrin 6B + NADP in the cytosol. precorrin-6A reductase (EC 1.3.1.54), encoded by cdf:CD630_34230.
- H2O + Cobalt-precorrin 5 <-> H+ + Acetaldehyde + Cobalt-precorrin 5B in the cytosol. Cobalt-Precorrin5A Hydrolase (EC 3.7.1.12), encoded by cdc:CD196_3201.
- Precorrin 2 + NAD <-> NADH + 2 H+ + Sirohydrochlorin in the cytosol. S-Adenosyl-L-methionine:uroporphyrin-III C-methyltransferase (EC 1.3.1.76), encoded by cdc:CD196_3194.
- Co2+ + Sirohydrochlorin <-> Cobalt-precorrin 2 + 2 H+ in the cytosol. Anaerobic Cobalt Chelatase (EC 4.99.1.3), encoded by kal:KALB_1452 or cdc:CD196_3198.
- Fe2+ + Sirohydrochlorin <-> Siroheme + 2 H+ in the cytosol. Sirohydrochlorin Ferrochelatase (EC 4.99.1.4), encoded by cdc:CD196_3194.
- Cbl + ATP <-> Calomide + Triphosphate in the cytosol. Atp:Cob(I)Alamin Co-Beta-Adenosyltransferase (EC 2.5.1.17), encoded by cdc:CD196_1794.
- alpha-Ribazole + Adenosylcobinamide-GDP <-> H+ + GMP + Calomide in the cytosol. Cobs (EC 2.7.8.26), encoded by cdc:CD196_3213.
- Dimethylbenzimidazole + Nicotinate ribonucleotide <-> H+ + Niacin + alpha-Ribazole 5'-phosphate in the cytosol. CobT (EC 2.4.2.21), encoded by cdf:CD630_34390.
- alpha-Ribazole 5'-phosphate + H2O -> alpha-Ribazole + Phosphate in the cytosol. alpha-ribazole 5-phosphate phosphatase (EC 3.1.3.73), encoded by cdc:CD196_3212 or thep:DYI95_010310.
- Cobalt-precorrin 8 <-> H+ + Cobyrinate in the cytosol. precorrin-8X methylmutase (EC 5.4.1.2, 5.4.99.60), encoded by cdf:CD630_34300.
- Cobyrinate + 2 H2O + 2 ATP + 2 L-Glutamine <-> Cob(II)yrinate diamide + 2 ADP + 2 Phosphate + 2 L-Glutamate + 2 H+ in the cytosol. Cobyrinate:L-Glutamine Amido-Ligase (Adp-Forming) (EC 6.3.5.11), encoded by cdc:CD196_3210.
- Hydrogenobyrinate + 2 H2O + 2 ATP + 2 L-Glutamine <-> Hydrogenobyrinate diamide + 2 ADP + 2 Phosphate + 2 L-Glutamate + 2 H+ in the cytosol. rxn06887 (EC 6.3.5.9), encoded by cdc:CD196_3210.
- Adenosyl cobyrinate diamide + 4 H2O + 4 ATP + 4 L-Glutamine <-> Adenosylcobyric acid + 4 ADP + 4 Phosphate + 4 L-Glutamate + 4 H+ in the cytosol. adenosylcobyric acid synthase (glutamine-hydrolysing) (EC 6.3.5.10), encoded by cdf:CD630_34350.
- Adenosylcobyric acid + ATP + (R)-1-Aminopropan-2-yl phosphate <-> ADP + Phosphate + H+ + Adenosyl cobinamide phosphate in the cytosol. Adenosylcobinamide-Phosphate Synthase (EC 6.3.1.10), encoded by cdc:CD196_3209 or thv:ADU37_CDS17790.
- GTP + Adenosyl cobinamide <-> GDP + Adenosyl cobinamide phosphate + H+ in the cytosol. rxn04413 (EC 2.7.1.156), encoded by cdf:CD630_34380.
- GTP + Adenosyl cobinamide phosphate <-> Adenosylcobinamide-GDP + PPi in the cytosol. Adenosyl cobinamide phosphate guanyltransferase (EC 2.7.7.62), encoded by cdf:CD630_34380 or nid:NPIRD3C_0475.
- Adenosyl cobinamide + ATP <-> Adenosyl cobinamide phosphate + ADP + H+ in the cytosol. Adenosyl cobinamide kinase (EC 2.7.1.156), encoded by cdf:CD630_34380.
- 1-Aminopropan-2-ol + ATP + Adenosylcobyric acid <-> ADP + Phosphate + H+ + Adenosyl cobinamide in the cytosol. adenosylcobyric acid:(R)-1-aminopropan-2-ol ligase (ADP-forming) (EC 6.3.1.10), encoded by cdc:CD196_3209 or thv:ADU37_CDS17790.
- H2O + ATP + Co2+ + Hydrogenobyrinate diamide <-> ADP + Phosphate + 5 H+ + Cob(II)yrinate diamide in the cytosol. Hydrogenobyrinic-Acid-A,C-Diamide:Cobalt Cobalt-Ligase (Adp-Forming) (EC 6.6.1.2), encoded by ruk:A4V00_03225.
- Precorrin 8 + 3 H+ <-> Hydrogenobyrinate in the cytosol. Precorrin 8X 11,12-methylmutase (EC 5.4.1.2, 5.4.99.61), encoded by cdf:CD630_34300.
- L-Threonine + ATP <-> ADP + H+ + L-Threonine phosphate in the cytosol. threonine-phosphate synthase (EC 2.7.1.-, 2.7.1.177), encoded by cdc:CD196_3207.
- L-Threonine phosphate + H+ -> (R)-1-Aminopropan-2-yl phosphate + CO2 in the cytosol. L-threonine-O-3-phosphate carboxy-lyase (EC 4.1.1.81), encoded by cdc:CD196_2533 or cdc:CD196_3208.
- O2 + 4 H+ + 4 Fe2+ <-> 4 fe3 + 2 H2O in the cytosol. Ferroxidase, Iron Ii:Oxygen Oxidoreductase (EC 1.16.3.1), encoded by saci:Sinac_7157 or cdc:CD196_2709 or tep:TepRe1_0133 or hcv:FTV88_2344.
- UroporphyrinogenI + 4 H+ -> CoproporphyrinogenI + 4 CO2 in the cytosol. RXN-10642 (EC 4.1.1.37), encoded by cdc:CD196_1655.
- Precorrin 6B + NADP <-> Precorrin 6A + NADPH + H+ in the cytosol. precorrin-6Y:NADP+ oxidoreductase (EC 1.3.1.54), encoded by cdf:CD630_34230.

Genes: cdc:CD196_2533, cdc:CD196_3208, cdf:CD630_34380, nid:NPIRD3C_0475, ncn:BZZ01_15460, cdc:CD196_1794, kal:KALB_1452, cdc:CD196_3198, fgo:C4N16_00305, cdc:CD196_3200, cdf:CD630_34260, cdc:CD196_3210, cdc:CD196_3212, thep:DYI95_010310, mhaz:BHR79_08075, cdc:CD196_1602, cdc:CD196_3209, thv:ADU37_CDS17790, cdc:CD196_3205, fpr:FP2_02770, pth:PTH_0951, shi:Shel_21220, fpa:FPR_29210, cdc:CD196_3195, grl:LPB144_08830, roc:HF520_03170, hhl:Halha_1844, dca:Desca_0473, cdf:CD630_34390, cdc:CD196_3213, cdc:CD196_3201, cdf:CD630_34300, cdc:CD196_3207, cdc:CD196_3194, cdf:CD630_34350, saci:Sinac_7157, cdc:CD196_2709, tep:TepRe1_0133, hcv:FTV88_2344, cdc:CD196_1655, ruk:A4V00_03225, cdf:CD630_34230, ial:IALB_0540, cdc:CD196_3196, cdc:CD196_3197, cyb:CYB_0714